Aminosugar metabolism in Cutibacterium acnes SK182
Subsystem of AGORA2 Cutibacterium acnes SK182, a genome-scale metabolic model of Cutibacterium acnes SK182, version 2.01. It holds 15 reactions and 23 genes.

1. Hexosaminidase (AHEXASE3), EC 3.2.1.52
   N,N-diacetylchitobiose + Water ⇌ 2 N-acetyl-D-glucosamine  (cytosol)
   Genes: HMPREF9205_RS03990 or HMPREF9205_RS04765 or WP_002520278.1 or HMPREF9205_RS02100

2. CDPglucose 4,6-hydro-lyase (CDPGHL), EC 4.2.1.45
   CDPglucose → CDP-4-dehydro-6-deoxy-D-glucose + Water  (cytosol)
   Genes: HMPREF9205_RS02105 or WP_002519713.1

3. UDPglucosamine 4-epimerase (G4E)
   UDP-glucosamine ⇌ UDP-galactosamine  (cytosol)
   Genes: HMPREF9205_RS03240

4. UDP-N-Acetylglucosamine Diphosphorylase (UAGDP), EC 2.7.7.23
   N-Acetyl-D-glucosamine 1-phosphate + proton + UTP → Diphosphate + UDP-N-acetyl-alpha-D-glucosamine(2-)  (cytosol)
   Genes: 679193.4.2018_5_4.peg or 679193.4.479_5_4.peg

5. UDP-N-acetylglucosamine 2-epimerase (UAG2E), EC 5.1.3.14
   UDP-N-acetyl-alpha-D-glucosamine(2-) ⇌ UDP-N-acetyl-D-mannosamine  (cytosol)
   Genes: HMPREF9205_RS03635

6. beta-1,4-N-acetylmannosaminyltransferase (UACMAMAT), EC 2.4.1.187
   UDP-N-acetyl-D-mannosamine + Undecaprenyl diphospho N-acetyl-glucosamine ⇌ N-Acetyl-beta-D-mannosaminyl-1,4-N-acetyl-D- glucosaminyldiphosphoundecaprenol + proton + UDP  (cytosol)

7. UDP-N-acetyl-D-glucosamine 2-epimerase (Hydrolysis) (UAG2EMA), EC 3.2.1.183, 5.1.3.14, 5.1.3.7
   Water + UDP-N-acetyl-alpha-D-glucosamine(2-) ⇌ N-acetyl-D-mannosamine + proton + UDP  (cytosol)
   Genes: HMPREF9205_RS03635

8. N-Acetyl-D-Mannosamine Kinase (AMANK), EC 2.7.1.60
   N-acetyl-D-mannosamine + ATP → N-acetyl-D-mannosamine 6-phosphate(2-) + ADP + proton  (cytosol)
   Genes: HMPREF9205_RS03310

9. N-acetylmannosamine 6-phosphate epimerase (AMANAPEr), EC 5.1.3.9
   N-acetyl-D-mannosamine 6-phosphate(2-) ⇌ N-acetyl-D-glucosamine 6-phosphate(2-)  (cytosol)
   Genes: HMPREF9205_RS10040 or WP_002517172.1 or WP_002516270.1 or HMPREF9205_RS00635

10. N-Acetylglucosamine-6-Phosphate Deacetylase (AGDC), EC 3.5.1.25
   N-acetyl-D-glucosamine 6-phosphate(2-) + Water → Acetate + D-Glucosamine 6-phosphate  (cytosol)
   Genes: WP_002516723.1 or HMPREF9205_RS01455

11. Glucosamine-6-Phosphate Deaminase (G6PDA), EC 3.5.99.6
   D-Glucosamine 6-phosphate + Water → D-Fructose 6-phosphate + Ammonium  (cytosol)
   Genes: HMPREF9205_RS01415 or WP_002520064.1

12. Glutamine-Fructose-6-Phosphate Transaminase (GF6PTA), EC 2.6.1.16
   D-Fructose 6-phosphate + L-glutamine → D-Glucosamine 6-phosphate + L-glutamate  (cytosol)
   Genes: 679193.4.1153.peg

13. N-Acetyl-D-mannosamine 6-phosphate hydrolase (AMAPH)
   N-acetyl-D-mannosamine + hydrogenphosphate ⇌ N-acetyl-D-mannosamine 6-phosphate(2-) + Water  (cytosol)
   Genes: WP_032496928.1

14. UDP-N-Acetylglucosamine 4-Epimerase (UAG4E), EC 5.1.3.7
   UDP-N-acetyl-alpha-D-glucosamine(2-) ⇌ UDP-N-acetyl-D-galactosamine(2-)  (cytosol)
   Genes: HMPREF9205_RS03240

15. UDP-N-acetylglucosamine 1-carboxyvinyltransferase (EC 2.5.1.7) (UAGCVT_r)
   Phosphoenolpyruvate + UDP-N-acetyl-alpha-D-glucosamine(2-) ⇌ hydrogenphosphate + UDP-N-acetyl-3-O-(1-carboxyvinyl)-D-glucosamine  (cytosol)
   Genes: WP_002516796.1 or HMPREF9205_RS07065

Genes: WP_002516723.1, HMPREF9205_RS01455, HMPREF9205_RS03990, HMPREF9205_RS04765, WP_002520278.1, HMPREF9205_RS02100, HMPREF9205_RS10040, WP_002517172.1, WP_002516270.1, HMPREF9205_RS00635, HMPREF9205_RS03310, WP_032496928.1, HMPREF9205_RS02105, WP_002519713.1, HMPREF9205_RS03240, HMPREF9205_RS01415, WP_002520064.1, 679193.4.1153.peg, HMPREF9205_RS03635, WP_002516796.1, HMPREF9205_RS07065, 679193.4.2018_5_4.peg, 679193.4.479_5_4.peg